Valine, leucine and isoleucine biosynthesis in Bacillus licheniformis (strain DSM 13 / ATCC 14580)
Subsystem of Path2Models BMID000000140530, a genome-scale metabolic model of Bacillus licheniformis (strain DSM 13 / ATCC 14580). It holds 24 reactions and 14 genes.
The model assigns no subsystems; reactions are grouped by the KEGG pathway of their KEGG reaction, so a group may be only a fragment of its pathway. Arrows are two-way because the pipeline did not curate directions.

reaction | equation | compartment | EC | gene rule | PMID
R03898 | H2O + citraconate(2-) ⇌ D-erythro-3-methylmalate(2-) | intracellular | 4.2.1.35 | BL00613 or BL00615 | -
(2R,3S)-3-methylmalate:NAD+ oxidoreductase | NADH(2-) + CO(2) + 2-oxobutanoate ⇌ D-erythro-3-methylmalate(2-) + NAD(+) | intracellular | 1.1.1.85, 1.1.1.n5 | BL00612 | -
L-leucine:NAD+ oxidoreductase (deaminating) | H(+) + NADH(2-) + NH4(+) + 4-methyl-2-oxopentanoate ⇌ L-leucine zwitterion + H2O + NAD(+) | intracellular | 1.4.1.9 | BL01501 or BL00607 or BL03930 | -
L-Leucine:2-oxoglutarate aminotransferase | 4-methyl-2-oxopentanoate + L-glutamate ⇌ L-leucine zwitterion + 2-oxoglutarate | intracellular | 2.6.1.42, 2.6.1.6, 2.6.1.67 | BL00607 or BL03930 or BL01501 | -
L-Valine:2-oxoglutarate aminotransferase | 3-methyl-2-oxobutanoate + L-glutamate ⇌ L-valine zwitterion + 2-oxoglutarate | intracellular | 2.6.1.42, 2.6.1.6 | BL00607 or BL03930 or BL00232 or BL01501 | -
L-Isoleucine:2-oxoglutarate aminotransferase | 2-oxoglutarate + L-isoleucine zwitterion ⇌ (S)-3-methyl-2-oxovalerate + L-glutamate | intracellular | 2.6.1.42, 2.6.1.67 | BL00607 or BL03930 or BL01501 | -
(R)-2,3-Dihydroxy-3-methylpentanoate hydro-lyase | H2O + (S)-3-methyl-2-oxovalerate ⇌ (2R,3R)-2,3-dihydroxy-3-methylpentanoate | intracellular | 4.2.1.9 | BL05225 | -
(R)-2,3-Dihydroxy-3-methylpentanoate:NADP+ oxidoreductase (isomerizing) | H(+) + (R)-3-hydroxy-3-methyl-2-oxopentanoate + NADPH ⇌ (2R,3R)-2,3-dihydroxy-3-methylpentanoate + NADP(+) | intracellular | 1.1.1.86 | BL00610 | -
(R)-2,3-Dihydroxy-3-methylbutanoate:NADP+ oxidoreductase (isomerizing) | H(+) + 3-hydroxy-3-methyl-2-oxobutanoate + NADPH ⇌ NADP(+) + 2,3-dihydroxy-3-methylbutanoate | intracellular | 1.1.1.86 | BL00610 | -
2,3-Dihydroxy-3-methylbutanoate hydro-lyase | 2,3-dihydroxy-3-methylbutanoate ⇌ H2O + 3-methyl-2-oxobutanoate | intracellular | 4.2.1.9 | BL05225 | -
acetyl-CoA:3-methyl-2-oxobutanoate C-acetyltransferase (thioester-hydrolysing, carboxymethyl-forming) | H2O + acetyl-CoA(4-) + 3-methyl-2-oxobutanoate ⇌ H(+) + CoA + (2S)-2-isopropylmalate(2-) | intracellular | 2.3.3.13, 4.1.3.12 | BL00611 | -
2-Isopropylmalate hydro-lyase | (2S)-2-isopropylmalate(2-) ⇌ 2-isopropylmaleate(2-) + H2O | intracellular | 4.2.1.33 | BL00613 or BL00615 | -
3-Isopropylmalate hydro-lyase | (2R,3S)-3-isopropylmalate(2-) ⇌ 2-isopropylmaleate(2-) + H2O | intracellular | 4.2.1.33 | BL00613 or BL00615 | -
L-Valine:pyruvate aminotransferase | 3-methyl-2-oxobutanoate + L-alanine zwitterion ⇌ L-valine zwitterion + pyruvate | intracellular | 2.6.1.66 | BL00232 or BL00607 or BL01501 or BL03930 | -
pyruvate:2-oxobutanoate acetaldehydetransferase (decarboxylating) | H(+) + 2-oxobutanoate + pyruvate ⇌ (S)-2-hydroxy-2-ethyl-3-oxobutanoate + CO(2) | intracellular | 2.2.1.6, 4.1.3.18 | BL00608 or BL00609 or BL02480 | -
(S)-2-Aceto-2-hydroxybutanoate:NADP+ oxidoreductase (isomerizing) | (S)-2-hydroxy-2-ethyl-3-oxobutanoate ⇌ (R)-3-hydroxy-3-methyl-2-oxopentanoate | intracellular | 1.1.1.86, 5.4.99.3 | BL00610 | -
pyruvate:pyruvate acetaldehydetransferase (decarboxylating) | H(+) + 2 pyruvate ⇌ CO(2) + 2-acetyllactate | intracellular | 2.2.1.6, 4.1.3.18 | BL00608 or BL00609 or BL02480 | -
2-Acetolactate methylmutase | 3-hydroxy-3-methyl-2-oxobutanoate ⇌ 2-acetyllactate | intracellular | 1.1.1.86, 5.4.99.3 | BL00610 | -
R01652 | H(+) + (2S)-2-isopropyl-3-oxosuccinate(2-) ⇌ CO(2) + 4-methyl-2-oxopentanoate | intracellular | 1.1.1.85 | BL00612 | -
L-Valine:NAD+ oxidoreductase(deaminating) | H(+) + NADH(2-) + NH4(+) + 3-methyl-2-oxobutanoate ⇌ L-valine zwitterion + H2O + NAD(+) | intracellular | 1.4.1.23, 1.4.1.9 | BL01501 or BL00232 or BL00607 or BL03930 | -
3-Isopropylmalate:NAD+ oxidoreductase | H(+) + NADH(2-) + (2S)-2-isopropyl-3-oxosuccinate(2-) ⇌ NAD(+) + (2R,3S)-3-isopropylmalate(2-) | intracellular | 1.1.1.85 | BL00612 | -
L-Isoleucine:NAD+ oxidoreductase(deaminating) | H2O + L-isoleucine zwitterion + NAD(+) ⇌ H(+) + NADH(2-) + NH4(+) + (S)-3-methyl-2-oxovalerate | intracellular | 1.4.1.9 | BL01501 or BL00607 or BL03930 | -
L-threonine ammonia-lyase (2-oxobutanoate-forming) | NH4(+) + 2-oxobutanoate ⇌ L-threonine zwitterion | intracellular | 4.3.1.19 | BL03302 | -
(R)-2-Methylmalate hydro-lyase | H2O + citraconate(2-) ⇌ D-citramalate(2-) | intracellular | 4.2.1.35 | BL00613 or BL00615 | -